C5-Branched dibasic acid metabolism in Dehalococcoides sp. (strain BAV1)
Subsystem of Path2Models BMID000000141284, a genome-scale metabolic model of Dehalococcoides sp. (strain BAV1). It holds 4 reactions and 7 genes.
The model assigns no subsystems; reactions are grouped by the KEGG pathway of their KEGG reaction, so a group may be only a fragment of its pathway. Arrows are two-way because the pipeline did not curate directions.

- H2O + citraconate(2-) <-> D-erythro-3-methylmalate(2-) in the intracellular. R03898 (EC 4.2.1.35), encoded by DehaBAV1_0746 or DehaBAV1_0747. KEGG R03898.
- NADH(2-) + CO(2) + 2-oxobutanoate <-> D-erythro-3-methylmalate(2-) + NAD(+) in the intracellular. (2R,3S)-3-methylmalate:NAD+ oxidoreductase (EC 1.1.1.85, 1.1.1.n5), encoded by DehaBAV1_0745. KEGG R00994.
- H2O + citraconate(2-) <-> D-citramalate(2-) in the intracellular. (R)-2-Methylmalate hydro-lyase (EC 4.2.1.35), encoded by DehaBAV1_0746 or DehaBAV1_0747. KEGG R03896.
- H(+) + 2 pyruvate <-> CO(2) + 2-acetyllactate in the intracellular. pyruvate:pyruvate acetaldehydetransferase (decarboxylating) (EC 2.2.1.6, 4.1.3.18), encoded by DehaBAV1_0751 or DehaBAV1_0752 or MetaCyc_GH6D_774_MONOMER or MetaCyc_GH6D_775_MONOMER. KEGG R00006, R00226.

Genes: DehaBAV1_0746, DehaBAV1_0747, DehaBAV1_0745, DehaBAV1_0751, DehaBAV1_0752, MetaCyc_GH6D_774_MONOMER, MetaCyc_GH6D_775_MONOMER